Tryptophan metabolism in Prevotella corporis DSM 18810 = JCM 8529
Subsystem of Prevotella_corporis_DSM_18810 (opencobra/cobratoolbox), a genome-scale metabolic model of Prevotella corporis DSM 18810 = JCM 8529. It holds 4 reactions and 3 genes.

- chorismate + L-glutamine → anthranilate + L-glutamate(1-) + H+ + pyruvate in the cytosol. anthranilate synthase (EC 4.1.3.27), encoded by unknown gene and g.207237.CDS.1393.
- chorismate + Ammonium → anthranilate + H2O + H+ + pyruvate in the cytosol. anthranilate synthase 2 (EC 4.1.3.27), encoded by g.207237.CDS.1393 and unknown gene.
- N-(5-Phospho-D-ribosyl)anthranilate ⇌ 1-(2-Carboxyphenylamino)-1-deoxy-D-ribulose 5-phosphate in the cytosol. phosphoribosylanthranilate isomerase (EC 5.3.1.24), encoded by g.207237.CDS.1510.
- 1-(2-Carboxyphenylamino)-1-deoxy-D-ribulose 5-phosphate + H+ → C-(3-Indolyl)-glycerol 3-phosphate + CO2 + H2O in the cytosol. indole-3-glycerol-phosphate synthase (EC 4.1.1.48), encoded by g.207237.CDS.555.

Genes: g.207237.CDS.1393, g.207237.CDS.555, g.207237.CDS.1510